R_intestinalis_L182 (cumbof/muODE): TYR-DEG-4HPAC
Organism: an organism or community that the file does not name
18 reactions and 1 gene.

reaction | equation | compartment | EC | gene rule | PMID
Tryptamine:oxygen oxidoreductase(deaminating)(flavin-containing) | H2O + O2 + Tryptamine => NH3 + H2O2 + Indoleacetaldehyde | cytosol | 1.4.3.4 | LR027880_1_3156 | -
Tyramine:oxygen oxidoreductase(deaminating)(flavin-containing) | H2O + O2 + Tyramine => NH3 + H2O2 + 4-Hydroxyphenylacetaldehyde | cytosol | 1.4.3.4 | LR027880_1_3156 | -
Aminoacetone:oxygen oxidoreductase(deaminating)(flavin-containing) | H2O + O2 + Aminoacetone => NH3 + H2O2 + 2-Oxopropanal | cytosol | 1.4.3.4 | LR027880_1_3156 | -
4-[(1R)-2-Amino-1-hydroxyethyl]-1,2-benzenediol:oxygen oxidoreductase(deaminating)(flavin-containing) | H2O + O2 + Arterenol => NH3 + H2O2 + 3,4-Dihydroxymandelaldehyde | cytosol | 1.4.3.4 | LR027880_1_3156 | -
Phenethylamine:oxygen oxidoreductase (deaminating) | H2O + O2 + Phenethylamine => NH3 + H2O2 + alpha-Tolualdehyde | cytosol | 1.4.3.4 | LR027880_1_3156 | -
5-Hydroxytryptamine:oxygen oxidoreductase(deaminating)(flavin-containing) | H2O + O2 + Serotonin => NH3 + H2O2 + 5-Hydroxyindoleacetaldehyde | cytosol | 1.4.3.4 | LR027880_1_3156 | -
4-[(1R)-1-Hydroxy-2-(methylamino)ethyl]-1,2-benzenediol:oxygen oxidoreductase(deaminating)(flavin-containing) | H2O + O2 + L-Adrenaline => H2O2 + Methanamine + 3,4-Dihydroxymandelaldehyde | cytosol | 1.4.3.4 | LR027880_1_3156 | -
N-Acetylputrescine:oxygen oxidoreductase(deaminating)(flavin-containing) | H2O + O2 + N-Acetylputrescine => NH3 + H2O2 + N4-Acetylaminobutanal | cytosol | 1.4.3.4 | LR027880_1_3156 | -
4-(2-Aminoethyl)-1,2-benzenediol:oxygen oxidoreductase(deaminating)(flavin-containing) | H2O + O2 + Dopamine => NH3 + H2O2 + Protocatechuatealdehyde | cytosol | 1.4.3.4 | LR027880_1_3156 | -
N-Methylhistamine:oxygen oxidoreductase (deaminating) (copper-containing) | H2O + O2 + 3-Methylhistamine => NH3 + H2O2 + Methylimidazoleacetaldehyde | cytosol | 1.4.3.4 | LR027880_1_3156 | -
3-Methoxytyramine:oxygen oxidoreductase (deaminating) (copper-containing) | H2O + O2 + 3-Methoxytyramine => NH3 + H2O2 + 3-Methoxy-4-hydroxyphenylacetaldehyde | cytosol | 1.4.3.4 | LR027880_1_3156 | -
L-Normetanephrine:oxygen oxidoreductase (deaminating) (copper-containing) | H2O + O2 + L-Normetanephrine => NH3 + H2O2 + 3-Methoxy-4-hydroxyphenylglycolaldehyde | cytosol | 1.4.3.4 | LR027880_1_3156 | -
L-Metanephrine:oxygen oxidoreductase (deaminating) (flavin-containing) | H2O + O2 + L-Metanephrine => H2O2 + Methanamine + 3-Methoxy-4-hydroxyphenylglycolaldehyde | cytosol | 1.4.3.4 | LR027880_1_3156 | -
3-Hydroxykynurenamine:oxygen oxidoreductase(deaminating)(flavin-containing) | O2 + 3-Hydroxykynurenamine => NH3 + H2O2 + Quinoline-4,8-diol | cytosol | 1.4.3.4 | LR027880_1_3156 | -
5-Hydroxykynurenamine:oxygen oxidoreductase(deaminating)(flavin-containing) | O2 + 5-Hydroxykynurenamine => NH3 + H2O2 + Quinoline-4,6-diol | cytosol | 1.4.3.4 | LR027880_1_3156 | -
didemethylcitalopram:oxygen oxidoreductase(deaminating)(flavin-containing) | H2O + O2 + Didemethylcitalopram => NH3 + H2O2 + Citalopram aldehyde | cytosol | 1.4.3.4 | LR027880_1_3156 | -
Citalopram:oxygen oxidoreductase(deaminating)(flavin-containing) | H2O + O2 + Citalopram => H2O2 + Citalopram aldehyde + (CH3)2NH | cytosol | 1.4.3.4 | LR027880_1_3156 | -
Demethylcitalopram:oxygen oxidoreductase(deaminating)(flavin-containing) | H2O + O2 + Demethylcitalopram => H2O2 + Methanamine + Citalopram aldehyde | cytosol | 1.4.3.4 | LR027880_1_3156 | -